Biosynthesis of cofactors - Janthinobacterium sp. Marseille (part 2 of 2)
KEGG pathway mms01240
Organism: Janthinobacterium sp. Marseille (Prokaryotes > Bacteria > Betaproteobacteria > Janthinobacterium)
The steps and any description are KEGG's general ones. This genome's genes are matched to them by orthology.
Only part of this genome's gene assignments is listed here.

Molybdenum cofactor biosynthesis, GTP => molybdenum cofactor (module M00880, complete in this genome)
4) Molybdopterin => Adenylated molybdopterin. ATP + Molybdopterin <=> Diphosphate + Adenylated molybdopterin (R09726, EC 2.7.7.75). Catalysed by molybdopterin adenylyltransferase: mog (mma_1132).
5) Adenylated molybdopterin => Molybdoenzyme molybdenum cofactor. Adenylated molybdopterin + Molybdate <=> Molybdoenzyme molybdenum cofactor + AMP + H2O (R09735, EC 2.10.1.1). Catalysed by molybdopterin molybdotransferase: moeA1 (mma_1314), moeA2 (mma_1979).

Adenine ribonucleotide biosynthesis, IMP => ADP,ATP (module M00049, complete in this genome)
1) IMP => N6-(1,2-Dicarboxyethyl)-AMP. GTP + IMP + L-Aspartate <=> GDP + Orthophosphate + N6-(1,2-Dicarboxyethyl)-AMP (R01135, EC 6.3.4.4). Catalysed by adenylosuccinate synthase: purA1 (mma_2117), purA2 (mma_2318).
2) N6-(1,2-Dicarboxyethyl)-AMP => AMP. N6-(1,2-Dicarboxyethyl)-AMP <=> Fumarate + AMP (R01083, EC 4.3.2.2). Catalysed by adenylosuccinate lyase: purB (mma_0359).
3) AMP => ADP. ATP + AMP <=> 2 ADP (R00127, EC 2.7.4.3). Catalysed by adenylate kinase: adk (mma_2576).
4) ADP => ATP. ATP + NDP <=> ADP + Nucleoside triphosphate (R00331, EC 2.7.4.6). Catalysed by nucleoside-diphosphate kinase: ndk.

Lipoic acid biosynthesis, plants and bacteria, octanoyl-ACP => dihydrolipoyl-E2/H (module M00881, complete in this genome)
1) Octanoyl-[acp] => [Lipoyl-carrier protein E2]-N6-octanoyl-L-lysine. Octanoyl-[acp] + Lipoyl-carrier protein E2 <=> [Lipoyl-carrier protein E2]-N6-octanoyl-L-lysine + Acyl-carrier protein (R12427, EC 2.3.1.181). Catalysed by lipoyl(octanoyl) transferase: lipB (mma_3251).
2) [Lipoyl-carrier protein E2]-N6-octanoyl-L-lysine => Enzyme N6-(dihydrolipoyl)lysine. [Lipoyl-carrier protein E2]-N6-octanoyl-L-lysine + [Fe-S] cluster scaffold protein carrying a [4Fe-4S]2+ cluster + 2 S-Adenosyl-L-methionine + 2 Reduced [2Fe-2S] ferredoxin + 8 H+ <=> Enzyme N6-(dihydrolipoyl)lysine + [Fe-S] cluster scaffold protein + 2 Hydrogen sulfide + 4 Fe2+ + 2 L-Methionine + 2 5'-Deoxyadenosine + 2 Oxidized [2Fe-2S] ferredoxin (R12423, EC 2.8.1.8). Catalysed by lipoyl synthase: lipA (mma_3252).
3) From the substrate of step 1: Octanoyl-[acp] => [Glycine cleavage system H]-N6-octanoyl-L-lysine. Octanoyl-[acp] + Glycine cleavage system H <=> [Glycine cleavage system H]-N6-octanoyl-L-lysine + Acyl-carrier protein (R12428, EC 2.3.1.181). Catalysed by lipoyl(octanoyl) transferase: lipB.
4) [Glycine cleavage system H]-N6-octanoyl-L-lysine => Dihydrolipoylprotein. [Glycine cleavage system H]-N6-octanoyl-L-lysine + [Fe-S] cluster scaffold protein carrying a [4Fe-4S]2+ cluster + 2 S-Adenosyl-L-methionine + 2 Reduced [2Fe-2S] ferredoxin + 8 H+ <=> Dihydrolipoylprotein + [Fe-S] cluster scaffold protein + 2 Hydrogen sulfide + 4 Fe2+ + 2 L-Methionine + 2 5'-Deoxyadenosine + 2 Oxidized [2Fe-2S] ferredoxin (R12424, EC 2.8.1.8). Catalysed by lipoyl synthase: lipA.

Glutathione biosynthesis, glutamate => glutathione (module M00118, complete in this genome)
1) L-Glutamate => gamma-L-Glutamyl-L-cysteine. ATP + L-Glutamate + L-Cysteine <=> ADP + Orthophosphate + gamma-L-Glutamyl-L-cysteine (R00894, EC 6.3.2.2). Catalysed by glutamate---cysteine ligase: gshA1 (mma_0171), gshA2 (mma_1166).
2) gamma-L-Glutamyl-L-cysteine => Glutathione. ATP + gamma-L-Glutamyl-L-cysteine + Glycine <=> ADP + Orthophosphate + Glutathione (R00497, EC 6.3.2.3). Catalysed by glutathione synthase: gshB (mma_0172).

Pimeloyl-ACP biosynthesis, BioC-BioH pathway, malonyl-ACP => pimeloyl-ACP (module M00572, partly present)
1) Malonyl-[acyl-carrier protein] => Malonyl-[acp] methyl ester. S-Adenosyl-L-methionine + Malonyl-[acyl-carrier protein] <=> S-Adenosyl-L-homocysteine + Malonyl-[acp] methyl ester (R09543, EC 2.1.1.197). Catalysed by malonyl-CoA O-methyltransferase: bioC (mma_3154).
2) Malonyl-[acp] methyl ester => 3-Ketoglutaryl-[acp] methyl ester. Malonyl-[acp] methyl ester + Malonyl-[acyl-carrier protein] <=> 3-Ketoglutaryl-[acp] methyl ester + CO2 + Acyl-carrier protein (R10115, EC 2.3.1.179). Catalysed by 3-oxoacyl-[acyl-carrier-protein] synthase II: fabF1 (mma_0919), fabF2 (mma_1020), fabF3 (mma_1360).
3) 3-Ketoglutaryl-[acp] methyl ester => 3-Hydroxyglutaryl-[acp] methyl ester. Reaction R10116.
4) 3-Hydroxyglutaryl-[acp] methyl ester => Enoylglutaryl-[acp] methyl ester. 3-Hydroxyglutaryl-[acp] methyl ester <=> Enoylglutaryl-[acp] methyl ester + H2O (R10117, EC 4.2.1.59). Catalysed by 3-hydroxyacyl-[acyl-carrier-protein] dehydratase: fabZ (mma_2047).
5) Enoylglutaryl-[acp] methyl ester => Glutaryl-[acp] methyl ester. Enoylglutaryl-[acp] methyl ester + NADPH + H+ <=> Glutaryl-[acp] methyl ester + NADP+ (R10118, EC 1.3.1.10). Catalysed by enoyl-[acyl-carrier protein] reductase I: fabI (mma_1203).
6) Glutaryl-[acp] methyl ester => 3-Ketopimeloyl-[acp] methyl ester. Glutaryl-[acp] methyl ester + Malonyl-[acyl-carrier protein] <=> 3-Ketopimeloyl-[acp] methyl ester + CO2 + Acyl-carrier protein (R10119, EC 2.3.1.179). Catalysed by 3-oxoacyl-[acyl-carrier-protein] synthase II: fabF1, fabF2, fabF3.
7) 3-Ketopimeloyl-[acp] methyl ester => 3-Hydroxypimeloyl-[acp] methyl ester. Reaction R10120.
8) 3-Hydroxypimeloyl-[acp] methyl ester => Enoylpimeloyl-[acp] methyl ester. 3-Hydroxypimeloyl-[acp] methyl ester <=> Enoylpimeloyl-[acp] methyl ester + H2O (R10121, EC 4.2.1.59). Catalysed by 3-hydroxyacyl-[acyl-carrier-protein] dehydratase: fabZ.
9) Enoylpimeloyl-[acp] methyl ester => Pimeloyl-[acyl-carrier protein] methyl ester. Enoylpimeloyl-[acp] methyl ester + NADPH + H+ <=> Pimeloyl-[acyl-carrier protein] methyl ester + NADP+ (R10122, EC 1.3.1.10). Catalysed by enoyl-[acyl-carrier protein] reductase I: fabI.
10) Pimeloyl-[acyl-carrier protein] methyl ester => Pimeloyl-[acyl-carrier protein]. Reaction R09725.

De novo pyrimidine biosynthesis, glutamine (+ PRPP) => UMP (module M00051, partly present)
1) L-Glutamine => Carbamoyl phosphate. 2 ATP + L-Glutamine + HCO3- + H2O <=> 2 ADP + Orthophosphate + L-Glutamate + Carbamoyl phosphate (R00575, EC 6.3.5.5). Catalysed by carbamoyl-phosphate synthase large subunit: carB (mma_2242), mma_2272; carbamoyl-phosphate synthase small subunit: carA (mma_2243).
2) Carbamoyl phosphate => N-Carbamoyl-L-aspartate. Carbamoyl phosphate + L-Aspartate <=> Orthophosphate + N-Carbamoyl-L-aspartate (R01397, EC 2.1.3.2). Catalysed by aspartate carbamoyltransferase catalytic subunit: pyrB (mma_2947).
3) N-Carbamoyl-L-aspartate => (S)-Dihydroorotate. (S)-Dihydroorotate + H2O <=> N-Carbamoyl-L-aspartate (R01993, EC 3.5.2.3). Catalysed by dihydroorotase: pyrC1 (mma_0283), mma_0772, pyrC2 (mma_2946).
4) (S)-Dihydroorotate => Orotate. (S)-Dihydroorotate + Quinone <=> Orotate + Hydroquinone (R01868, EC 1.3.5.2). Catalysed by dihydroorotate dehydrogenase: pyrD (mma_2513).
5) Orotate + 5-Phospho-alpha-D-ribose 1-diphosphate => Orotidine 5'-phosphate. Orotidine 5'-phosphate + Diphosphate <=> Orotate + 5-Phospho-alpha-D-ribose 1-diphosphate (R01870, EC 2.4.2.10). Catalysed by orotate phosphoribosyltransferase: pyrE (mma_0191).
6) Orotidine 5'-phosphate => UMP. Orotidine 5'-phosphate <=> UMP + CO2 (R00965, EC 4.1.1.23). Catalysed by orotidine-5'-phosphate decarboxylase: pyrF (mma_0606).

Thiamine biosynthesis, prokaryotes, AIR (+ DXP/tyrosine) => TMP/TPP (module M00127, partly present)
1) Sulfur-carrier protein => Adenylyl-[sulfur-carrier protein]. Reaction R07459.
2) Adenylyl-[sulfur-carrier protein] => Thiocarboxy-[sulfur-carrier protein]. Reaction R07461.
3) New starting compound: L-Tyrosine => Iminoglycine. Reaction R10246.
4) 1-Deoxy-D-xylulose 5-phosphate + Iminoglycine + Thiocarboxy-[sulfur-carrier protein] => 2-[(2R,5Z)-2-Carboxy-4-methylthiazol-5(2H)-ylidene]ethyl phosphate. 1-Deoxy-D-xylulose 5-phosphate + Iminoglycine + Thiocarboxy-[sulfur-carrier protein] <=> 2-[(2R,5Z)-2-Carboxy-4-methylthiazol-5(2H)-ylidene]ethyl phosphate + Sulfur-carrier protein + 2 H2O (R10247, EC 2.8.1.10). Catalysed by thiazole synthase: thiG1 (mma_0317), thiG2 (mma_0386).
5) 2-[(2R,5Z)-2-Carboxy-4-methylthiazol-5(2H)-ylidene]ethyl phosphate => 2-(2-Carboxy-4-methylthiazol-5-yl)ethyl phosphate. Reaction R09977.
6) New starting compound: Aminoimidazole ribotide => 4-Amino-2-methyl-5-(phosphooxymethyl)pyrimidine. Aminoimidazole ribotide + S-Adenosyl-L-methionine <=> 4-Amino-2-methyl-5-(phosphooxymethyl)pyrimidine + 5'-Deoxyadenosine + L-Methionine + Formate + CO (R03472, EC 4.1.99.17). Catalysed by phosphomethylpyrimidine synthase: thiC (mma_0384).
7) 4-Amino-2-methyl-5-(phosphooxymethyl)pyrimidine => 4-Amino-5-hydroxymethyl-2-methylpyrimidine diphosphate. ATP + 4-Amino-2-methyl-5-(phosphooxymethyl)pyrimidine <=> ADP + 4-Amino-5-hydroxymethyl-2-methylpyrimidine diphosphate (R04509, EC 2.7.4.7). Catalysed by hydroxymethylpyrimidine/phosphomethylpyrimidine kinase: thiD1 (mma_1216), thiD2 (mma_2958).
8) 4-Amino-5-hydroxymethyl-2-methylpyrimidine diphosphate + 2-(2-Carboxy-4-methylthiazol-5-yl)ethyl phosphate => Thiamin monophosphate. 4-Amino-5-hydroxymethyl-2-methylpyrimidine diphosphate + 2-(2-Carboxy-4-methylthiazol-5-yl)ethyl phosphate <=> Thiamin monophosphate + Diphosphate + CO2 (R10712, EC 2.5.1.3). Catalysed by thiamine-phosphate pyrophosphorylase: thiE (mma_0318).
9) Thiamin monophosphate => Thiamin diphosphate. ATP + Thiamin monophosphate <=> ADP + Thiamin diphosphate (R00617, EC 2.7.4.16). Catalysed by thiamine-monophosphate kinase: thiL (mma_0609).

Pyridoxal phosphate biosynthesis, erythrose-4P => pyridoxal-P (module M00124, partly present)
1) D-Erythrose 4-phosphate <=> 4-Phospho-D-erythronate. Reaction R01825.
2) 4-Phospho-D-erythronate <=> 2-Oxo-3-hydroxy-4-phosphobutanoate. Reaction R04210.
3) 2-Oxo-3-hydroxy-4-phosphobutanoate <=> O-Phospho-4-hydroxy-L-threonine. O-Phospho-4-hydroxy-L-threonine + 2-Oxoglutarate <=> 2-Oxo-3-hydroxy-4-phosphobutanoate + L-Glutamate (R05085, EC 2.6.1.52). Catalysed by phosphoserine aminotransferase: serC (mma_2674).
4) O-Phospho-4-hydroxy-L-threonine => 2-Amino-3-oxo-4-phosphonooxybutyrate. O-Phospho-4-hydroxy-L-threonine + NAD+ <=> 2-Amino-3-oxo-4-phosphonooxybutyrate + NADH + H+ (R05681, EC 1.1.1.262). Catalysed by 4-hydroxythreonine-4-phosphate dehydrogenase: pdxA (mma_0419).
5) 2-Amino-3-oxo-4-phosphonooxybutyrate => 3-Amino-2-oxopropyl phosphate. 2-Amino-3-oxo-4-phosphonooxybutyrate <=> 3-Amino-2-oxopropyl phosphate + CO2 (R07406, EC 1.1.1.262). Catalysed by 4-hydroxythreonine-4-phosphate dehydrogenase: pdxA.
6) 3-Amino-2-oxopropyl phosphate => Pyridoxine phosphate. 3-Amino-2-oxopropyl phosphate + 1-Deoxy-D-xylulose 5-phosphate <=> Pyridoxine phosphate + Orthophosphate + 2 H2O (R05838, EC 2.6.99.2). Catalysed by pyridoxine 5-phosphate synthase: pdxJ (mma_1373).
7) Pyridoxine phosphate => Pyridoxal phosphate. Pyridoxine phosphate + Oxygen <=> Hydrogen peroxide + Pyridoxal phosphate (R00278, EC 1.4.3.5). Catalysed by pyridoxamine 5'-phosphate oxidase: pdxH (mma_2836).

C1-unit interconversion, prokaryotes (module M00140, partly present)
1) Tetrahydrofolate => 5,10-Methylenetetrahydrofolate. 5,10-Methylenetetrahydrofolate + Glycine + H2O <=> Tetrahydrofolate + L-Serine (R00945, EC 2.1.2.1). Catalysed by glycine hydroxymethyltransferase: glyA (mma_2443).
2) 5,10-Methylenetetrahydrofolate <=> 5,10-Methenyltetrahydrofolate. 5,10-Methylenetetrahydrofolate + NADP+ <=> 5,10-Methenyltetrahydrofolate + NADPH (R01220, EC 1.5.1.5). Catalysed by methylenetetrahydrofolate dehydrogenase (NADP+) / methenyltetrahydrofolate cyclohydrolase: folD (mma_0672).
3) 5,10-Methenyltetrahydrofolate <=> 10-Formyltetrahydrofolate. 5,10-Methenyltetrahydrofolate + H2O <=> 10-Formyltetrahydrofolate + H+ (R01655, EC 3.5.4.9). Catalysed by methylenetetrahydrofolate dehydrogenase (NADP+) / methenyltetrahydrofolate cyclohydrolase: folD.
4) 10-Formyltetrahydrofolate => Tetrahydrofolate. Reaction R00943.

Further reactions
* Uroporphyrinogen III => Precorrin 2. 2 S-Adenosyl-L-methionine + Uroporphyrinogen III <=> 2 S-Adenosyl-L-homocysteine + Precorrin 2 (R03194, EC 2.1.1.107). Catalysed by uroporphyrin-III C-methyltransferase: cobA (mma_0487), cysG (mma_2457); uroporphyrin-III C-methyltransferase: hemX (mma_1144).
* Sirohydrochlorin => Cobalt-sirohydrochlorin. Sirohydrochlorin + Cobalt ion <=> Cobalt-sirohydrochlorin + 2 H+ (R05807, EC 4.99.1.3). Catalysed by sirohydrochlorin cobaltochelatase: mma_2458.
* Cobyrinate => Cob(II)yrinate a,c diamide. Cobyrinate + 2 L-Glutamine + 2 ATP + 2 H2O <=> Cob(II)yrinate a,c diamide + 2 L-Glutamate + 2 ADP + 2 Orthophosphate (R05815, EC 6.3.5.11). Catalysed by cobyrinic acid a,c-diamide synthase: cobB (mma_1096).
* Hydrogenobyrinate => Hydrogenobyrinate a,c diamide. Hydrogenobyrinate + 2 L-Glutamine + 2 ATP + 2 H2O <=> Hydrogenobyrinate a,c diamide + 2 Orthophosphate + 2 L-Glutamate + 2 ADP (R05224, EC 6.3.5.9). Catalysed by cobyrinic acid a,c-diamide synthase: cobB.
* Demethylmenaquinol => Menaquinol. Demethylmenaquinol + S-Adenosyl-L-methionine <=> Menaquinol + S-Adenosyl-L-homocysteine (R09736, EC 2.1.1.163). Catalysed by demethylmenaquinone methyltransferase / 2-methoxy-6-polyprenyl-1,4-benzoquinol methylase: ubiE.
* Coproporphyrin III => Fe-coproporphyrin III. Fe-coproporphyrin III + 2 H+ <=> Coproporphyrin III + Fe2+ (R11329, EC 4.99.1.9). Catalysed by protoporphyrin/coproporphyrin ferrochelatase: hemH.
* D-Glucose 1-phosphate => UDP-glucose. UTP + D-Glucose 1-phosphate <=> Diphosphate + UDP-glucose (R00289, EC 2.7.7.9). Catalysed by UTP--glucose-1-phosphate uridylyltransferase: galU (mma_2064).
* 8-Amino-7-(carboxyamino)nonanoate => Dethiobiotin. 8-Amino-7-(carboxyamino)nonanoate + ATP <=> Dethiobiotin + ADP + Orthophosphate (R12934, EC 6.3.3.3). Catalysed by dethiobiotin synthetase: bioD.
* Chorismate => 4-Amino-4-deoxychorismate. Chorismate + L-Glutamine <=> 4-Amino-4-deoxychorismate + L-Glutamate (R01716, EC 2.6.1.85). Catalysed by para-aminobenzoate synthetase / 4-amino-4-deoxychorismate lyase: pabB (mma_3230).
* 4-Amino-4-deoxychorismate => 4-Aminobenzoate. 4-Amino-4-deoxychorismate <=> 4-Aminobenzoate + Pyruvate (R05553, EC 4.1.3.38). Catalysed by para-aminobenzoate synthetase / 4-amino-4-deoxychorismate lyase: pabB.
* Phylloquinone => Phylloquinol. Phylloquinone + NADH + H+ <=> Phylloquinol + NAD+ (R03816, EC 1.6.5.2). Catalysed by NAD(P)H dehydrogenase (quinone): wrbA (mma_2180).
* Heme => Heme O. Heme + H2O + trans,trans-Farnesyl diphosphate <=> Heme O + Diphosphate (R07411, EC 2.5.1.141). Catalysed by heme o synthase: cyoE (mma_3144).
* Heme O => Heme A. Heme O + H2O + 2 Acceptor <=> Heme A + 2 Reduced acceptor (R07412, EC 1.17.99.9). Catalysed by heme a synthase: cox15 (mma_3145).
* GTP => 7,8-Dihydroneopterin 3'-triphosphate. GTP + H2O <=> 7,8-Dihydroneopterin 3'-triphosphate + Formate (R00424, EC 3.5.4.16). Catalysed by GTP cyclohydrolase IA: folE; GTP cyclohydrolase IB: mma_0332.
* 7,8-Dihydroneopterin 3'-triphosphate => 6-Pyruvoyltetrahydropterin. 7,8-Dihydroneopterin 3'-triphosphate <=> 6-Pyruvoyltetrahydropterin + Triphosphate (R04286, EC 4.2.3.12). Catalysed by 6-pyruvoyltetrahydropterin/6-carboxytetrahydropterin synthase: ptpS (mma_2009).
* 4-Methyl-5-(2-phosphooxyethyl)thiazole + 4-Amino-5-hydroxymethyl-2-methylpyrimidine diphosphate => Thiamin monophosphate. 4-Amino-5-hydroxymethyl-2-methylpyrimidine diphosphate + 4-Methyl-5-(2-phosphooxyethyl)thiazole <=> Diphosphate + Thiamin monophosphate (R03223, EC 2.5.1.3). Catalysed by thiamine-phosphate pyrophosphorylase: thiE.
* Menaquinone => Menaquinol. Menaquinone + H+ + NADH <=> Menaquinol + NAD+ (R02964, EC 1.6.5.2). Catalysed by NAD(P)H dehydrogenase (quinone): wrbA.
* NAD+ => NADP+. ATP + NAD+ <=> ADP + NADP+ (R00104, EC 2.7.1.23). Catalysed by NAD+ kinase: ppnK (mma_2887).
* Dihydrofolate <=> Folate. Dihydrofolate + NAD+ <=> Folate + NADH + H+ (R02235, EC 1.5.1.3). Catalysed by dihydrofolate reductase: folA.
* Folate => Tetrahydrofolate. Tetrahydrofolate + 2 NAD+ <=> Folate + 2 NADH + 2 H+ (R00937, EC 1.5.1.3). Catalysed by dihydrofolate reductase: folA.
* Tetrahydrofolate <=> THF-L-glutamate. ATP + Tetrahydrofolate + L-Glutamate <=> ADP + Orthophosphate + THF-L-glutamate (R00942, EC 6.3.2.17). Catalysed by dihydrofolate synthase / folylpolyglutamate synthase: folC.
* Folate => Tetrahydrofolate. Tetrahydrofolate + 2 NADP+ <=> Folate + 2 NADPH + 2 H+ (R00940, EC 1.5.1.3). Catalysed by dihydrofolate reductase: folA.
* Dihydrofolate <=> Folate. Dihydrofolate + NADP+ <=> Folate + NADPH + H+ (R02236, EC 1.5.1.3). Catalysed by dihydrofolate reductase: folA.
* Thiamine => 5-(2-Hydroxyethyl)-4-methylthiazole + 4-Amino-5-hydroxymethyl-2-methylpyrimidine. Thiamine + H2O <=> 4-Amino-5-hydroxymethyl-2-methylpyrimidine + 5-(2-Hydroxyethyl)-4-methylthiazole + H+ (R02133, EC 3.5.99.2). Catalysed by thiaminase (transcriptional activator TenA): tenA1 (mma_0874), tenA2 (mma_0875).
* 4-Amino-5-hydroxymethyl-2-methylpyrimidine => 4-Amino-2-methyl-5-(phosphooxymethyl)pyrimidine. ATP + 4-Amino-5-hydroxymethyl-2-methylpyrimidine <=> ADP + 4-Amino-2-methyl-5-(phosphooxymethyl)pyrimidine (R03471, EC 2.7.1.49). Catalysed by hydroxymethylpyrimidine/phosphomethylpyrimidine kinase: thiD1, thiD2.
* Enzyme N6-(dihydrolipoyl)lysine <=> Enzyme N6-(lipoyl)lysine. Enzyme N6-(dihydrolipoyl)lysine + NAD+ <=> Enzyme N6-(lipoyl)lysine + NADH + H+ (R07618, EC 1.8.1.4). Catalysed by dihydrolipoyl dehydrogenase: lpdA (mma_0676), pdhD1 (mma_1514), pdhD2 (mma_3575).
* L-Methionine => S-Adenosyl-L-methionine. Orthophosphate + Diphosphate + S-Adenosyl-L-methionine <=> ATP + L-Methionine + H2O (R00177, EC 2.5.1.6). Catalysed by S-adenosylmethionine synthetase: metK (mma_3198).
* Nicotinate => Nicotinate D-ribonucleotide. Nicotinate D-ribonucleotide + Diphosphate + ADP + Orthophosphate <=> Nicotinate + 5-Phospho-alpha-D-ribose 1-diphosphate + ATP + H2O + H+ (R01724, EC 6.3.4.21). Catalysed by nicotinate phosphoribosyltransferase: pncB (mma_0027).
* Cob(I)alamin => Cobamide coenzyme. ATP + Cob(I)alamin <=> Triphosphate + Cobamide coenzyme (R01492, EC 2.5.1.17). Catalysed by cob(I)alamin adenosyltransferase: mma_0333; cob(I)alamin adenosyltransferase: cobO.
* L-Cysteine => [Enzyme]-S-sulfanylcysteine. [Enzyme]-cysteine + L-Cysteine <=> [Enzyme]-S-sulfanylcysteine + L-Alanine (R07460, EC 2.8.1.7). Catalysed by cysteine desulfurase: iscS (mma_1252).
* Reduced FMN => Dimethylbenzimidazole. Reduced FMN + Oxygen <=> Dimethylbenzimidazole + D-Erythrose 4-phosphate + H2O (R09083, EC 1.13.11.79). Catalysed by 5,6-dimethylbenzimidazole synthase: mma_2554.
* 7,8-Dihydrobiopterin => Tetrahydrobiopterin. Tetrahydrobiopterin + NADP+ <=> 7,8-Dihydrobiopterin + NADPH + H+ (R11765, EC 1.5.1.3). Catalysed by dihydrofolate reductase: folA.
* THF-polyglutamate <=> THF-polyglutamate. ATP + THF-polyglutamate(n) + L-Glutamate <=> ADP + Orthophosphate + THF-polyglutamate(n+1) (R04241, EC 6.3.2.17). Catalysed by dihydrofolate synthase / folylpolyglutamate synthase: folC.

Modules complete in this genome
* Riboflavin biosynthesis, plants and bacteria, GTP => riboflavin/FMN/FAD (M00125)
* Tetrahydrofolate biosynthesis, GTP => THF (M00126)
* Adenine ribonucleotide biosynthesis, IMP => ADP,ATP (M00049)
* Pyrimidine ribonucleotide biosynthesis, UMP => UDP/UTP,CDP/CTP (M00052)
* NAD biosynthesis, aspartate => quinolinate => NAD (M00115)
* Ubiquinone biosynthesis, prokaryotes, chorismate (+ polyprenyl-PP) => ubiquinol (M00117)
* Glutathione biosynthesis, glutamate => glutathione (M00118)
* Pantothenate biosynthesis, valine/L-aspartate => pantothenate (M00119)
* Coenzyme A biosynthesis, pantothenate => CoA (M00120)
* Heme biosynthesis, plants and bacteria, glutamate => heme (M00121)
* Cobalamin biosynthesis, cobyrinate a,c-diamide => cobalamin (M00122)
* Biotin biosynthesis, pimeloyl-ACP/CoA => biotin (M00123)
* Lipoic acid biosynthesis, plants and bacteria, octanoyl-ACP => dihydrolipoyl-E2/H (M00881)
* Molybdenum cofactor biosynthesis, GTP => molybdenum cofactor (M00880)
